M_Bacteroides_thetaiotaomicron_VPI_5482 (IdunBurgos/SteadierCom-Case-Studies): Vitamin B6 metabolism
Organism: Bacteroides thetaiotaomicron
4 reactions and 5 genes.
The model file names no subsystems; reactions are grouped by the subsystem or pathway that their identifiers have in BiGG, VMH, KEGG or MetaCyc, so a group may be only a fragment of its pathway.

1. pyridoxine 5-phosphate synthase (PDX5PSYN), EC 2.6.99.2
   3-Amino-2-oxopropyl phosphate + 1-deoxy-D-xylulose 5-phosphate -> 2 Water + proton + Pyridoxine 5-phosphate + hydrogenphosphate  (cytoplasm)
   Genes: 226186.12.3982.peg
   MetaNetX MNXR8716

2. Pyridoxine 5-Phosphate Oxidase (PDX5PO), EC 1.4.3.5
   O2 + Pyridoxine 5-phosphate -> Hydrogen peroxide + Pyridoxal 5-phosphate  (cytoplasm)
   Genes: 226186.12.1461.peg or 226186.12.1612.peg
   MetaNetX MNXR4138

3. NAD-dependent threonine 4-phosphate dehydrogenase (PHTHRDH), EC 1.1.1.262
   Nicotinamide adenine dinucleotide + O-Phospho-4-hydroxy-L-threonine <-> 2-Amino-3-oxo-4-phosphonooxybutyrate + proton + Nicotinamide adenine dinucleotide - reduced  (cytoplasm)
   Genes: 226186.12.4451_6.peg
   MetaNetX MNXR85368

4. Pyridoxamine 5-Phosphate Oxidase (PYAM5POr), EC 1.4.3.5
   Water + O2 + Pyridoxamine 5-phosphate -> Hydrogen peroxide + Ammonium + Pyridoxal 5-phosphate  (cytoplasm)
   Genes: 6666666.58896.peg.1679
   MetaNetX MNXR84084

Genes: 226186.12.1461.peg, 226186.12.1612.peg, 226186.12.3982.peg, 226186.12.4451_6.peg, 6666666.58896.peg.1679